Path2Models BMID000000141983: Biosynthesis of siderophore group nonribosomal peptides
Organism: Shewanella sp. (strain MR-7)
1 reaction and 2 genes.
The model assigns no subsystems; reactions are grouped by the KEGG pathway of their KEGG reaction, so a group may be only a fragment of its pathway. Arrows are two-way because the pipeline did not curate directions.

1. chorismate hydroxymutase, EC 5.4.4.2, 5.4.99.6
   chorismate(2-) <=> isochorismate(2-)  (intracellular)
   Genes: Shewmr7_3961 or MetaCyc_GHW6_4101_MONOMER

Genes: Shewmr7_3961, MetaCyc_GHW6_4101_MONOMER